One subsystem of Generated by homology with MetaCyc database (JunGeng/Microbiota-D3), a genome-scale metabolic model of Turicibacter sanguinis: 7 reactions and 8 genes.

- L-glutamate <=> D-glutamate in the system. glutamate racemase (EC 5.1.1.3), encoded by WP_055275429.1.
- ATP + UDP-N-acetyl-alpha-D-muramoyl-L-alanine + D-glutamate => ADP + H+ + phosphate + UDP-N-acetyl-alpha-D-muramoyl-L-alanyl-D-glutamate in the system. UDP-N-acetylmuramoylalanine--D-glutamate ligase;UDP-N-acetylmuramoyl-L-alaninemdashD-glutamate ligase (EC 6.3.2.9), encoded by WP_055275006.1.
- ATP + L-lysine + UDP-N-acetyl-alpha-D-muramoyl-L-alanyl-D-glutamate => ADP + UDP-N-acetyl-alpha-D-muramoyl-L-alanyl-gamma-D-glutamyl-L-lysine + H+ + phosphate in the system. UDP-N-acetylmuramoyl-L-alanyl-D-glutamate--L-lysine ligase;UDP-N-acetylmuramoyl-L-alanyl-D-glutamate--lysine ligase (EC 6.3.2.7), encoded by WP_055275003.1 or WP_055277441.1.
- ATP + 2 D-alanine => ADP + D-alanyl-D-alanine + H+ + phosphate in the system. D-alanine-D-alanine ligase;D-alaninemdashD-alanine ligase;D-alanine--D-alanine ligase;D-alanine:D-alanine ligase (EC 6.3.2.4), encoded by WP_055275553.1.
- phosphoenolpyruvate + UDP-N-acetyl-alpha-D-glucosamine => phosphate + UDP-N-acetyl-alpha-D-glucosamine-enolpyruvate in the system. UDP-N-acetylglucosamine 1-carboxyvinyltransferase;UDP-N-acetylglucosamine enolpyruvyl transferase (EC 2.5.1.7), encoded by WP_055275255.1.
- NADPH + H+ + UDP-N-acetyl-alpha-D-glucosamine-enolpyruvate => NADP+ + UDP-N-acetyl-alpha-D-muramate in the system. UDP-N-acetylenolpyruvylglucosamine reductase;UDP-N-acetylenolpyruvoylglucosamine reductase (EC 1.3.1.98), encoded by WP_055243187.1.
- ATP + L-alanine + UDP-N-acetyl-alpha-D-muramate => ADP + UDP-N-acetyl-alpha-D-muramoyl-L-alanine + H+ + phosphate in the system. UDP-N-acetylmuramatemdashL-alanine ligase;UDP-N-acetylmuramate--L-alanine ligase;UDP-N-acetylmuramoyl--L-alanine ligase (EC 6.3.2.8), encoded by WP_055276203.1.

Subsystem: UDP-N-acetylmuramoyl-pentapeptide biosynthesis II (lysine-containing)